Brevibacillus_laterosporus_GI-9_SEED_model (opencobra/COBRA.papers): Synthesis and degradation of ketone bodies
Organism: Brevibacillus laterosporus
3 reactions and 5 genes.
The model file names no subsystems; reactions are grouped by the subsystem or pathway that their identifiers have in BiGG, VMH, KEGG or MetaCyc, so a group may be only a fragment of its pathway.

1. 3 Hydroxybutanoate NAD plus oxidoreductase (rxn00992_c0), EC 1.1.1.30
   NAD + (R)-3-Hydroxybutanoate ⇌ NADH + H+ + Acetoacetate  (cytosol_0)
   Genes: BLGI_RS07430 or BLGI_RS11735

2. succinyl CoA acetoacetate CoA transferase (rxn00290_c0), EC 2.8.3.5
   Succinyl-CoA + Acetoacetate ⇌ Succinate + Acetoacetyl-CoA  (cytosol_0)
   Genes: BLGI_RS07325 or BLGI_RS07320

3. S 3 hydroxy 3 methylglutaryl CoA acetoacetate lyase acetyl CoA forming (rxn00991_c0), EC 4.1.3.4
   HMG-CoA ⇌ Acetyl-CoA + Acetoacetate  (cytosol_0)
   Genes: BLGI_RS11850

Genes: BLGI_RS07325, BLGI_RS07320, BLGI_RS07430, BLGI_RS11735, BLGI_RS11850